One subsystem of AGORA2 Citrobacter freundii GTC 09629, a genome-scale metabolic model of Citrobacter freundii GTC 09629, version 2.01: 6 reactions and 11 genes.

1. GTP:alpha-D-glucose-1-phosphate guanylyltransferase
   D-Glucose 1-phosphate + GTP + H+ => GDP-glucose + Diphosphate  (cytosol)
   Genes: kdsB [WP_003035796.1] or H922_RS03020

2. CDP-3,6-dideoxy-D-glucose 2-epimerase
   CDP-3,6-dideoxy-D-glucose <=> CDP-3,6-dideoxy-D-mannose  (cytosol)
   Genes: H922_RS23405

3. ADP:glucose-1-phosphate adenylyltransferase
   ADP + D-Glucose 1-phosphate + H+ <=> ADP alpha-D-glucoside(2-) + phosphate  (cytosol)
   Genes: WP_003034155.1

4. Glucose-1-Phosphate Thymidylyltransferase, EC 2.7.7.24
   dTTP + D-Glucose 1-phosphate + H+ => dTDP-glucose(2-) + Diphosphate  (cytosol)
   Genes: WP_003017976.1 or H922_RS23420

5. DTDPglucose 4, 6-Dehydratase, EC 4.2.1.46
   dTDP-glucose(2-) => dTDP-4-dehydro-6-deoxy-alpha-D-glucose(2-) + H2O  (cytosol)
   Genes: H922_RS09325 or WP_003017979.1 or H922_RS23415

6. ATP:D-ribose-5-phosphate 1-phosphotransferase
   ATP + alpha-D-Ribose 5-phosphate <=> ADP + H+ + D-Ribose 1,5-bisphosphate  (cytosol)
   Genes: tdk [WP_003020720.1] or H922_RS20450

Genes: kdsB, H922_RS03020, H922_RS23405, WP_003034155.1, WP_003017976.1, H922_RS23420, tdk, H922_RS20450, H922_RS09325, WP_003017979.1, H922_RS23415

Subsystem: Nucleotide sugar metabolism